Flavonoid, isoflavonoid, and polyphenol metabolism in Escherichia coli KTE37
Subsystem of AGORA2 Escherichia coli KTE37, a genome-scale metabolic model of Escherichia coli KTE37, version 2.01. It holds 24 reactions and 22 genes.

reaction | equation | compartment | EC | gene rule | PMID
AMZMT: S-Adenosyl-L-methionine:zymosterol C-methyltransferase | S-Adenosyl-L-methionine + zymosterol <=> S-Adenosyl-L-homocysteine + Fecosterol + proton | cytosol | - | WG5_RS23665 or WP_000816232.1 | -
CARTNLMT: S-Adenosyl-L-methionine: Cycloartenol Methyltransferase | S-Adenosyl-L-methionine + Cycloartenol <=> 24-Methylenecycloartanol + S-Adenosyl-L-homocysteine + proton | cytosol | - | WG5_RS23665 or WP_000816232.1 | -
CCLYSMT: S-Adenosyl-L-methionine:cytochrome-c-L-lysine N6-methyltransferase | Protein N6,N6-dimethyl-L-lysine + S-Adenosyl-L-methionine <=> Protein N6,N6,N6-trimethyl-L-lysine + S-Adenosyl-L-homocysteine | cytosol | - | WG5_RS02010 | -
CLYSMT: S-Adenosyl-L-methionine:calmodulin-L-lysine N6-methyltransferase | S-Adenosyl-L-methionine + Calmodulin L-lysine <=> S-Adenosyl-L-homocysteine + Calmodulin N6-methyl-L-lysine + proton | cytosol | - | WG5_RS02010 | -
MDHHTMT: S-adenosyl-L-methionine:16-methoxy-2,3-dihydro-3-hydroxytabersonine N-methyltransferase | 16-Methoxy-2,3-dihydro-3-hydroxytabersonine + S-Adenosyl-L-methionine <=> S-Adenosyl-L-homocysteine + Deacetoxyvindoline + proton | cytosol | - | WP_000805461.1 or WG5_RS15115 | -
SMTHFMT: S-Adenosyl-L-methionine:5,7,4-trihydroxyflavone 4-O-methyltransferase | S-Adenosyl-L-methionine + Apigenin <=> Acacetin + S-Adenosyl-L-homocysteine + proton | cytosol | - | WG5_RS07655 or WP_000098896.1 | -
HCCOAHCLT: hydroxycinnamoyl-CoA:anthocyanidin 3,5-diglucoside 5-O-glucoside-6-O-hydroxycinnamoyltransferase | Caffeoyl-CoA + Pelargonidin 3,5-di-beta-D-glucoside <=> Coenzyme A + proton + Pelargonidin 3-glucoside 5-caffeoylglucoside | cytosol | - | WG5_RS18615 | -
HCCOAHCMLT: hydroxycinnamoyl-CoA:anthocyanidin 3,5-diglucoside 5-O-glucoside-6-O-hydroxycinnamoyltransferase | Caffeoyl-CoA + Delphinidin 3,5-diglucoside <=> Coenzyme A + Delphinidin 3-glucoside 5-caffoyl-glucoside + proton | cytosol | - | WG5_RS18615 | -
HCCOAHCT: hydroxycinnamoyl-CoA:anthocyanidin 3,5-diglucoside 5-O-glucoside-6-O-hydroxycinnamoyltransferase | 4-coumaroyl-CoA(4-) + Pelargonidin 3,5-di-beta-D-glucoside <=> Pelargonidin 3-O-beta-D-glucoside 5-O-(6-coumaroyl-beta-D-glucoside) + Coenzyme A | cytosol | - | WG5_RS18615 | -
HCLCOAHCT: hydroxycinnamoyl-CoA:anthocyanidin 3,5-diglucoside 5-O-glucoside-6-O-hydroxycinnamoyltransferase | 4-coumaroyl-CoA(4-) + Delphinidin 3,5-diglucoside <=> Delphinidin 3-O-beta-D-glucoside 5-O-(6-coumaroyl-beta-D-glucoside) + Coenzyme A | cytosol | - | WG5_RS18615 | -
HCMLCOAHCLT: hydroxycinnamoyl-CoA:anthocyanidin 3,5-diglucoside 5-O-glucoside-6-O-hydroxycinnamoyltransferase | Caffeoyl-CoA + Cyanin <=> Cyanidin 3-glucoside 5-caffeoylglucoside + Coenzyme A + proton | cytosol | - | WG5_RS18615 | -
HCMLCOAHCT: hydroxycinnamoyl-CoA:anthocyanidin 3,5-diglucoside 5-O-glucoside-6-O-hydroxycinnamoyltransferase | 4-coumaroyl-CoA(4-) + Cyanin <=> Cyanidin 3-O-beta-D-glucoside 5-O-(6-coumaroyl-beta-D-glucoside) + Coenzyme A | cytosol | - | WG5_RS18615 | -
KVTNHHL: Kievitone-hydrate hydro-lyase | Kievitone hydrate <=> Water + Kievitone | cytosol | - | WG5_RS09335 | -
MBFRLAAH: 4-Methylumbelliferyl-acetate acylhydrolase | 4-Methylumbelliferyl acetate + Water <=> Acetate + proton + Hymecromone | cytosol | - | WG5_RS13115 or WP_000801814.1 | -
MCOAMT: Malonyl-CoA:anthranilate N-malonyltransferase | anthranilate + Malonyl-CoA <=> Coenzyme A + N-Malonylanthranilate | cytosol | - | WP_001186656.1 or WG5_RS14560 | -
MNDLTOR: (R)-mandelate:NAD+ 2-oxidoreductase | Nicotinamide adenine dinucleotide + (R)-Mandelate <=> Benzoylformate + proton + Nicotinamide adenine dinucleotide - reduced | cytosol | - | WP_001289165.1 or WP_000799956.1 or WG5_RS20360 | -
QRCTNOR: quercetin:oxygen 2,3-oxidoreductase (decyclizing) | O2 + Quercetin <=> 2-Protocatechoylphloroglucinolcarboxylate + carbon monoxide | cytosol | - | WP_000639807.1 | -
RBGH: Raucaffricine beta-D-glucohydrolase | Water + Raucaffricine <=> D-glucose + Vomilenine | cytosol | - | WP_016236143.1 | -
RCTRNLOR: (R)-(+)-Citronellal:NAD+ Oxidoreductase | Water + Nicotinamide adenine dinucleotide + (R)-(+)-Citronellal <=> Citronellate + 2 proton + Nicotinamide adenine dinucleotide - reduced | cytosol | - | WP_000799956.1 or WG5_RS20360 or WP_001289165.1 | -
SCTRNLOR: (S)-(-)-Citronellal:NAD+ Oxidoreductase | Water + Nicotinamide adenine dinucleotide + (S)-3,7-Dimethyloct-6-enal <=> Citronellate + 2 proton + Nicotinamide adenine dinucleotide - reduced | cytosol | - | WP_001289165.1 or WG5_RS20360 or WP_000799956.1 | -
TMCOR: thiomorpholine-3-carboxylate:NADP+ 5,6-oxidoreductase | Nicotinamide adenine dinucleotide phosphate + Thiomorpholine 3-carboxylate <=> 3,4-Dehydrothiomorpholine-3-carboxylate + proton + Nicotinamide adenine dinucleotide phosphate - reduced | cytosol | - | WG5_RS03290 | -
TMRPNCOR: thiomorpholine-3-carboxylate:NAD+ 5,6-oxidoreductase | Nicotinamide adenine dinucleotide + Thiomorpholine 3-carboxylate <=> 3,4-Dehydrothiomorpholine-3-carboxylate + proton + Nicotinamide adenine dinucleotide - reduced | cytosol | - | WG5_RS03290 | -
VXNTHNNI: violaxanthin-neoxanthin isomerase (epoxide-opening) | Violaxanthin <=> Neoxanthin | cytosol | - | WG5_RS11650 or WG5_RS25495 or WP_000942355.1 | -
VXTHNNXI: violaxanthin-neoxanthin isomerase (epoxide-opening) | 9-cis-Neoxanthin <=> 9-cis-Violaxanthin | cytosol | - | WG5_RS11650 or WG5_RS25495 or WP_000942355.1 | -